irreversible_cochliobolus_maize_leaf_community (niazchebuet/mazie_CH): Reactions with no subsystem (part 140 of 174)
Organism: an organism or community that the file does not name
3767 reactions and 3447 genes.

3111. (rev) (MR00488[p]_REV)
   2,3-Dehydrokievitone + Diphosphate -> Dimethylallyl Diphosphate + 2'-Hydroxygenistein  (compartment p)
   Genes: GRMZM2G393014 or GRMZM2G415751 or GRMZM2G393014 or GRMZM2G164645 or GRMZM2G393014 or fps1 or GRMZM2G393014 or GRMZM2G147721 or GRMZM2G393014 or GRMZM2G079836 or GRMZM2G393014 or GRMZM2G163809 or GRMZM2G393014 or GRMZM2G014508 or GRMZM2G393014 or GRMZM2G483889 or GRMZM2G393014 or GRMZM2G001097 or GRMZM2G393014 or GRMZM2G115077 or GRMZM2G393014 or GRMZM2G080497 or GRMZM2G393014 or GRMZM2G179733 or GRMZM2G393014 or GRMZM2G098569 or GRMZM2G393014 or GRMZM2G314707 or GRMZM2G393014 or GRMZM2G112728 or GRMZM2G393014 or GRMZM2G097283 or GRMZM2G415751 or GRMZM2G164645 or GRMZM2G415751 or fps1 or GRMZM2G415751 or GRMZM2G147721 or GRMZM2G415751 or GRMZM2G079836 or GRMZM2G415751 or GRMZM2G163809 or GRMZM2G415751 or GRMZM2G014508 or GRMZM2G415751 or GRMZM2G483889 or GRMZM2G415751 or GRMZM2G001097 or GRMZM2G415751 or GRMZM2G115077 or GRMZM2G415751 or GRMZM2G080497 or GRMZM2G415751 or GRMZM2G179733 or GRMZM2G415751 or GRMZM2G098569 or GRMZM2G415751 or GRMZM2G314707 or GRMZM2G415751 or GRMZM2G112728 or GRMZM2G415751 or GRMZM2G097283 or GRMZM2G164645 or fps1 or GRMZM2G164645 or GRMZM2G147721 or GRMZM2G164645 or GRMZM2G079836 or GRMZM2G164645 or GRMZM2G163809 or GRMZM2G164645 or GRMZM2G014508 or GRMZM2G164645 or GRMZM2G483889 or GRMZM2G164645 or GRMZM2G001097 or GRMZM2G164645 or GRMZM2G115077 or GRMZM2G164645 or GRMZM2G080497 or GRMZM2G164645 or GRMZM2G179733 or GRMZM2G164645 or GRMZM2G098569 or GRMZM2G164645 or GRMZM2G314707 or GRMZM2G164645 or GRMZM2G112728 or GRMZM2G164645 or GRMZM2G097283 or fps1 or GRMZM2G147721 or fps1 or GRMZM2G079836 or fps1 or GRMZM2G163809 or fps1 or GRMZM2G014508 or fps1 or GRMZM2G483889 or fps1 or GRMZM2G001097 or fps1 or GRMZM2G115077 or fps1 or GRMZM2G080497 or fps1 or GRMZM2G179733 or fps1 or GRMZM2G098569 or fps1 or GRMZM2G314707 or fps1 or GRMZM2G112728 or fps1 or GRMZM2G097283 or GRMZM2G147721 or GRMZM2G079836 or GRMZM2G147721 or GRMZM2G163809 or GRMZM2G147721 or GRMZM2G014508 or GRMZM2G147721 or GRMZM2G483889 or GRMZM2G147721 or GRMZM2G001097 or GRMZM2G147721 or GRMZM2G115077 or GRMZM2G147721 or GRMZM2G080497 or GRMZM2G147721 or GRMZM2G179733 or GRMZM2G147721 or GRMZM2G098569 or GRMZM2G147721 or GRMZM2G314707 or GRMZM2G147721 or GRMZM2G112728 or GRMZM2G147721 or GRMZM2G097283 or GRMZM2G079836 or GRMZM2G163809 or GRMZM2G079836 or GRMZM2G014508 or GRMZM2G079836 or GRMZM2G483889 or GRMZM2G079836 or GRMZM2G001097 or GRMZM2G079836 or GRMZM2G115077 or GRMZM2G079836 or GRMZM2G080497 or GRMZM2G079836 or GRMZM2G179733 or GRMZM2G079836 or GRMZM2G098569 or GRMZM2G079836 or GRMZM2G314707 or GRMZM2G079836 or GRMZM2G112728 or GRMZM2G079836 or GRMZM2G097283 or GRMZM2G163809 or GRMZM2G014508 or GRMZM2G163809 or GRMZM2G483889 or GRMZM2G163809 or GRMZM2G001097 or GRMZM2G163809 or GRMZM2G115077 or GRMZM2G163809 or GRMZM2G080497 or GRMZM2G163809 or GRMZM2G179733 or GRMZM2G163809 or GRMZM2G098569 or GRMZM2G163809 or GRMZM2G314707 or GRMZM2G163809 or GRMZM2G112728 or GRMZM2G163809 or GRMZM2G097283 or GRMZM2G014508 or GRMZM2G483889 or GRMZM2G014508 or GRMZM2G001097 or GRMZM2G014508 or GRMZM2G115077 or GRMZM2G014508 or GRMZM2G080497 or GRMZM2G014508 or GRMZM2G179733 or GRMZM2G014508 or GRMZM2G098569 or GRMZM2G014508 or GRMZM2G314707 or GRMZM2G014508 or GRMZM2G112728 or GRMZM2G014508 or GRMZM2G097283 or GRMZM2G483889 or GRMZM2G001097 or GRMZM2G483889 or GRMZM2G115077 or GRMZM2G483889 or GRMZM2G080497 or GRMZM2G483889 or GRMZM2G179733 or GRMZM2G483889 or GRMZM2G098569 or GRMZM2G483889 or GRMZM2G314707 or GRMZM2G483889 or GRMZM2G112728 or GRMZM2G483889 or GRMZM2G097283 or GRMZM2G001097 or GRMZM2G115077 or GRMZM2G001097 or GRMZM2G080497 or GRMZM2G001097 or GRMZM2G179733 or GRMZM2G001097 or GRMZM2G098569 or GRMZM2G001097 or GRMZM2G314707 or GRMZM2G001097 or GRMZM2G112728 or GRMZM2G001097 or GRMZM2G097283 or GRMZM2G115077 or GRMZM2G080497 or GRMZM2G115077 or GRMZM2G179733 or GRMZM2G115077 or GRMZM2G098569 or GRMZM2G115077 or GRMZM2G314707 or GRMZM2G115077 or GRMZM2G112728 or GRMZM2G115077 or GRMZM2G097283 or GRMZM2G080497 or GRMZM2G179733 or GRMZM2G080497 or GRMZM2G098569 or GRMZM2G080497 or GRMZM2G314707 or GRMZM2G080497 or GRMZM2G112728 or GRMZM2G080497 or GRMZM2G097283 or GRMZM2G179733 or GRMZM2G098569 or GRMZM2G179733 or GRMZM2G314707 or GRMZM2G179733 or GRMZM2G112728 or GRMZM2G179733 or GRMZM2G097283 or GRMZM2G098569 or GRMZM2G314707 or GRMZM2G098569 or GRMZM2G112728 or GRMZM2G098569 or GRMZM2G097283 or GRMZM2G314707 or GRMZM2G112728 or GRMZM2G314707 or GRMZM2G097283 or GRMZM2G112728 or GRMZM2G097283

3112. (fwd) (MR00488[q]_FWD)
   Dimethylallyl Diphosphate + 2'-Hydroxygenistein -> 2,3-Dehydrokievitone + Diphosphate  (q)
   Genes: GRMZM2G393014 or GRMZM2G415751 or GRMZM2G393014 or GRMZM2G164645 or GRMZM2G393014 or fps1 or GRMZM2G393014 or GRMZM2G147721 or GRMZM2G393014 or GRMZM2G079836 or GRMZM2G393014 or GRMZM2G163809 or GRMZM2G393014 or GRMZM2G014508 or GRMZM2G393014 or GRMZM2G483889 or GRMZM2G393014 or GRMZM2G001097 or GRMZM2G393014 or GRMZM2G115077 or GRMZM2G393014 or GRMZM2G080497 or GRMZM2G393014 or GRMZM2G179733 or GRMZM2G393014 or GRMZM2G098569 or GRMZM2G393014 or GRMZM2G314707 or GRMZM2G393014 or GRMZM2G112728 or GRMZM2G393014 or GRMZM2G097283 or GRMZM2G415751 or GRMZM2G164645 or GRMZM2G415751 or fps1 or GRMZM2G415751 or GRMZM2G147721 or GRMZM2G415751 or GRMZM2G079836 or GRMZM2G415751 or GRMZM2G163809 or GRMZM2G415751 or GRMZM2G014508 or GRMZM2G415751 or GRMZM2G483889 or GRMZM2G415751 or GRMZM2G001097 or GRMZM2G415751 or GRMZM2G115077 or GRMZM2G415751 or GRMZM2G080497 or GRMZM2G415751 or GRMZM2G179733 or GRMZM2G415751 or GRMZM2G098569 or GRMZM2G415751 or GRMZM2G314707 or GRMZM2G415751 or GRMZM2G112728 or GRMZM2G415751 or GRMZM2G097283 or GRMZM2G164645 or fps1 or GRMZM2G164645 or GRMZM2G147721 or GRMZM2G164645 or GRMZM2G079836 or GRMZM2G164645 or GRMZM2G163809 or GRMZM2G164645 or GRMZM2G014508 or GRMZM2G164645 or GRMZM2G483889 or GRMZM2G164645 or GRMZM2G001097 or GRMZM2G164645 or GRMZM2G115077 or GRMZM2G164645 or GRMZM2G080497 or GRMZM2G164645 or GRMZM2G179733 or GRMZM2G164645 or GRMZM2G098569 or GRMZM2G164645 or GRMZM2G314707 or GRMZM2G164645 or GRMZM2G112728 or GRMZM2G164645 or GRMZM2G097283 or fps1 or GRMZM2G147721 or fps1 or GRMZM2G079836 or fps1 or GRMZM2G163809 or fps1 or GRMZM2G014508 or fps1 or GRMZM2G483889 or fps1 or GRMZM2G001097 or fps1 or GRMZM2G115077 or fps1 or GRMZM2G080497 or fps1 or GRMZM2G179733 or fps1 or GRMZM2G098569 or fps1 or GRMZM2G314707 or fps1 or GRMZM2G112728 or fps1 or GRMZM2G097283 or GRMZM2G147721 or GRMZM2G079836 or GRMZM2G147721 or GRMZM2G163809 or GRMZM2G147721 or GRMZM2G014508 or GRMZM2G147721 or GRMZM2G483889 or GRMZM2G147721 or GRMZM2G001097 or GRMZM2G147721 or GRMZM2G115077 or GRMZM2G147721 or GRMZM2G080497 or GRMZM2G147721 or GRMZM2G179733 or GRMZM2G147721 or GRMZM2G098569 or GRMZM2G147721 or GRMZM2G314707 or GRMZM2G147721 or GRMZM2G112728 or GRMZM2G147721 or GRMZM2G097283 or GRMZM2G079836 or GRMZM2G163809 or GRMZM2G079836 or GRMZM2G014508 or GRMZM2G079836 or GRMZM2G483889 or GRMZM2G079836 or GRMZM2G001097 or GRMZM2G079836 or GRMZM2G115077 or GRMZM2G079836 or GRMZM2G080497 or GRMZM2G079836 or GRMZM2G179733 or GRMZM2G079836 or GRMZM2G098569 or GRMZM2G079836 or GRMZM2G314707 or GRMZM2G079836 or GRMZM2G112728 or GRMZM2G079836 or GRMZM2G097283 or GRMZM2G163809 or GRMZM2G014508 or GRMZM2G163809 or GRMZM2G483889 or GRMZM2G163809 or GRMZM2G001097 or GRMZM2G163809 or GRMZM2G115077 or GRMZM2G163809 or GRMZM2G080497 or GRMZM2G163809 or GRMZM2G179733 or GRMZM2G163809 or GRMZM2G098569 or GRMZM2G163809 or GRMZM2G314707 or GRMZM2G163809 or GRMZM2G112728 or GRMZM2G163809 or GRMZM2G097283 or GRMZM2G014508 or GRMZM2G483889 or GRMZM2G014508 or GRMZM2G001097 or GRMZM2G014508 or GRMZM2G115077 or GRMZM2G014508 or GRMZM2G080497 or GRMZM2G014508 or GRMZM2G179733 or GRMZM2G014508 or GRMZM2G098569 or GRMZM2G014508 or GRMZM2G314707 or GRMZM2G014508 or GRMZM2G112728 or GRMZM2G014508 or GRMZM2G097283 or GRMZM2G483889 or GRMZM2G001097 or GRMZM2G483889 or GRMZM2G115077 or GRMZM2G483889 or GRMZM2G080497 or GRMZM2G483889 or GRMZM2G179733 or GRMZM2G483889 or GRMZM2G098569 or GRMZM2G483889 or GRMZM2G314707 or GRMZM2G483889 or GRMZM2G112728 or GRMZM2G483889 or GRMZM2G097283 or GRMZM2G001097 or GRMZM2G115077 or GRMZM2G001097 or GRMZM2G080497 or GRMZM2G001097 or GRMZM2G179733 or GRMZM2G001097 or GRMZM2G098569 or GRMZM2G001097 or GRMZM2G314707 or GRMZM2G001097 or GRMZM2G112728 or GRMZM2G001097 or GRMZM2G097283 or GRMZM2G115077 or GRMZM2G080497 or GRMZM2G115077 or GRMZM2G179733 or GRMZM2G115077 or GRMZM2G098569 or GRMZM2G115077 or GRMZM2G314707 or GRMZM2G115077 or GRMZM2G112728 or GRMZM2G115077 or GRMZM2G097283 or GRMZM2G080497 or GRMZM2G179733 or GRMZM2G080497 or GRMZM2G098569 or GRMZM2G080497 or GRMZM2G314707 or GRMZM2G080497 or GRMZM2G112728 or GRMZM2G080497 or GRMZM2G097283 or GRMZM2G179733 or GRMZM2G098569 or GRMZM2G179733 or GRMZM2G314707 or GRMZM2G179733 or GRMZM2G112728 or GRMZM2G179733 or GRMZM2G097283 or GRMZM2G098569 or GRMZM2G314707 or GRMZM2G098569 or GRMZM2G112728 or GRMZM2G098569 or GRMZM2G097283 or GRMZM2G314707 or GRMZM2G112728 or GRMZM2G314707 or GRMZM2G097283 or GRMZM2G112728 or GRMZM2G097283

3113. (rev) (MR00488[q]_REV)
   2,3-Dehydrokievitone + Diphosphate -> Dimethylallyl Diphosphate + 2'-Hydroxygenistein  (q)
   Genes: GRMZM2G393014 or GRMZM2G415751 or GRMZM2G393014 or GRMZM2G164645 or GRMZM2G393014 or fps1 or GRMZM2G393014 or GRMZM2G147721 or GRMZM2G393014 or GRMZM2G079836 or GRMZM2G393014 or GRMZM2G163809 or GRMZM2G393014 or GRMZM2G014508 or GRMZM2G393014 or GRMZM2G483889 or GRMZM2G393014 or GRMZM2G001097 or GRMZM2G393014 or GRMZM2G115077 or GRMZM2G393014 or GRMZM2G080497 or GRMZM2G393014 or GRMZM2G179733 or GRMZM2G393014 or GRMZM2G098569 or GRMZM2G393014 or GRMZM2G314707 or GRMZM2G393014 or GRMZM2G112728 or GRMZM2G393014 or GRMZM2G097283 or GRMZM2G415751 or GRMZM2G164645 or GRMZM2G415751 or fps1 or GRMZM2G415751 or GRMZM2G147721 or GRMZM2G415751 or GRMZM2G079836 or GRMZM2G415751 or GRMZM2G163809 or GRMZM2G415751 or GRMZM2G014508 or GRMZM2G415751 or GRMZM2G483889 or GRMZM2G415751 or GRMZM2G001097 or GRMZM2G415751 or GRMZM2G115077 or GRMZM2G415751 or GRMZM2G080497 or GRMZM2G415751 or GRMZM2G179733 or GRMZM2G415751 or GRMZM2G098569 or GRMZM2G415751 or GRMZM2G314707 or GRMZM2G415751 or GRMZM2G112728 or GRMZM2G415751 or GRMZM2G097283 or GRMZM2G164645 or fps1 or GRMZM2G164645 or GRMZM2G147721 or GRMZM2G164645 or GRMZM2G079836 or GRMZM2G164645 or GRMZM2G163809 or GRMZM2G164645 or GRMZM2G014508 or GRMZM2G164645 or GRMZM2G483889 or GRMZM2G164645 or GRMZM2G001097 or GRMZM2G164645 or GRMZM2G115077 or GRMZM2G164645 or GRMZM2G080497 or GRMZM2G164645 or GRMZM2G179733 or GRMZM2G164645 or GRMZM2G098569 or GRMZM2G164645 or GRMZM2G314707 or GRMZM2G164645 or GRMZM2G112728 or GRMZM2G164645 or GRMZM2G097283 or fps1 or GRMZM2G147721 or fps1 or GRMZM2G079836 or fps1 or GRMZM2G163809 or fps1 or GRMZM2G014508 or fps1 or GRMZM2G483889 or fps1 or GRMZM2G001097 or fps1 or GRMZM2G115077 or fps1 or GRMZM2G080497 or fps1 or GRMZM2G179733 or fps1 or GRMZM2G098569 or fps1 or GRMZM2G314707 or fps1 or GRMZM2G112728 or fps1 or GRMZM2G097283 or GRMZM2G147721 or GRMZM2G079836 or GRMZM2G147721 or GRMZM2G163809 or GRMZM2G147721 or GRMZM2G014508 or GRMZM2G147721 or GRMZM2G483889 or GRMZM2G147721 or GRMZM2G001097 or GRMZM2G147721 or GRMZM2G115077 or GRMZM2G147721 or GRMZM2G080497 or GRMZM2G147721 or GRMZM2G179733 or GRMZM2G147721 or GRMZM2G098569 or GRMZM2G147721 or GRMZM2G314707 or GRMZM2G147721 or GRMZM2G112728 or GRMZM2G147721 or GRMZM2G097283 or GRMZM2G079836 or GRMZM2G163809 or GRMZM2G079836 or GRMZM2G014508 or GRMZM2G079836 or GRMZM2G483889 or GRMZM2G079836 or GRMZM2G001097 or GRMZM2G079836 or GRMZM2G115077 or GRMZM2G079836 or GRMZM2G080497 or GRMZM2G079836 or GRMZM2G179733 or GRMZM2G079836 or GRMZM2G098569 or GRMZM2G079836 or GRMZM2G314707 or GRMZM2G079836 or GRMZM2G112728 or GRMZM2G079836 or GRMZM2G097283 or GRMZM2G163809 or GRMZM2G014508 or GRMZM2G163809 or GRMZM2G483889 or GRMZM2G163809 or GRMZM2G001097 or GRMZM2G163809 or GRMZM2G115077 or GRMZM2G163809 or GRMZM2G080497 or GRMZM2G163809 or GRMZM2G179733 or GRMZM2G163809 or GRMZM2G098569 or GRMZM2G163809 or GRMZM2G314707 or GRMZM2G163809 or GRMZM2G112728 or GRMZM2G163809 or GRMZM2G097283 or GRMZM2G014508 or GRMZM2G483889 or GRMZM2G014508 or GRMZM2G001097 or GRMZM2G014508 or GRMZM2G115077 or GRMZM2G014508 or GRMZM2G080497 or GRMZM2G014508 or GRMZM2G179733 or GRMZM2G014508 or GRMZM2G098569 or GRMZM2G014508 or GRMZM2G314707 or GRMZM2G014508 or GRMZM2G112728 or GRMZM2G014508 or GRMZM2G097283 or GRMZM2G483889 or GRMZM2G001097 or GRMZM2G483889 or GRMZM2G115077 or GRMZM2G483889 or GRMZM2G080497 or GRMZM2G483889 or GRMZM2G179733 or GRMZM2G483889 or GRMZM2G098569 or GRMZM2G483889 or GRMZM2G314707 or GRMZM2G483889 or GRMZM2G112728 or GRMZM2G483889 or GRMZM2G097283 or GRMZM2G001097 or GRMZM2G115077 or GRMZM2G001097 or GRMZM2G080497 or GRMZM2G001097 or GRMZM2G179733 or GRMZM2G001097 or GRMZM2G098569 or GRMZM2G001097 or GRMZM2G314707 or GRMZM2G001097 or GRMZM2G112728 or GRMZM2G001097 or GRMZM2G097283 or GRMZM2G115077 or GRMZM2G080497 or GRMZM2G115077 or GRMZM2G179733 or GRMZM2G115077 or GRMZM2G098569 or GRMZM2G115077 or GRMZM2G314707 or GRMZM2G115077 or GRMZM2G112728 or GRMZM2G115077 or GRMZM2G097283 or GRMZM2G080497 or GRMZM2G179733 or GRMZM2G080497 or GRMZM2G098569 or GRMZM2G080497 or GRMZM2G314707 or GRMZM2G080497 or GRMZM2G112728 or GRMZM2G080497 or GRMZM2G097283 or GRMZM2G179733 or GRMZM2G098569 or GRMZM2G179733 or GRMZM2G314707 or GRMZM2G179733 or GRMZM2G112728 or GRMZM2G179733 or GRMZM2G097283 or GRMZM2G098569 or GRMZM2G314707 or GRMZM2G098569 or GRMZM2G112728 or GRMZM2G098569 or GRMZM2G097283 or GRMZM2G314707 or GRMZM2G112728 or GRMZM2G314707 or GRMZM2G097283 or GRMZM2G112728 or GRMZM2G097283